Ubiquinone and other terpenoid-quinone biosynthesis in Bacillus atrophaeus BACI051 N
Subsystem of AGORA2 Bacillus atrophaeus BACI051 N, a genome-scale metabolic model of Bacillus atrophaeus BACI051 N, version 2.01. It holds 18 reactions and 13 genes.

1. Chorismate pyruvate lyase, EC 4.1.3.40
   chorismate -> 4-hydroxybenzoate + Pyruvate  (cytosol)

2. Hydroxybenzoate octaprenyltransferase, EC 2.5.1.39
   4-hydroxybenzoate + all-trans-Octaprenyl diphosphate -> 3-Octaprenyl-4-hydroxybenzoate + Diphosphate  (cytosol)

3. Octaprenyl-hydroxybenzoate decarboxylase, EC 4.1.1.-
   3-Octaprenyl-4-hydroxybenzoate + H+ -> 2-Octaprenylphenol + CO2  (cytosol)
   Genes: BAC51N_RS12020

4. 2-Octaprenylphenol hydroxylase (anaerobic)
   2-Octaprenylphenol + 2 ATP + 3 H2O + NAD+ -> 2-Octaprenyl-6-hydroxyphenol + 2 ADP + 3 H+ + NADH + 2 phosphate  (cytosol)

5. 2-octaprenyl-6-hydroxyphenol methylase, EC 2.1.1.222, 2.1.1.64
   2-Octaprenyl-6-hydroxyphenol + S-Adenosyl-L-methionine -> 2-Octaprenyl-6-methoxyphenol + S-Adenosyl-L-homocysteine + H+  (cytosol)

6. 2-octaprenyl-6-methoxyphenol hydroxylase (anaerobic), EC 1.14.13.-
   2-Octaprenyl-6-methoxyphenol + 2 ATP + 3 H2O + NAD+ -> 2-Octaprenyl-6-methoxy-1,4-benzoquinol + 2 ADP + 3 H+ + NADH + 2 phosphate  (cytosol)

7. 2-Octaprenyl-6-methoxy-benzoquinol methylase, EC 2.1.1.201
   2-Octaprenyl-6-methoxy-1,4-benzoquinol + S-Adenosyl-L-methionine -> 2-Octaprenyl-3-methyl-6-methoxy- 1,4-benzoquinol + S-Adenosyl-L-homocysteine + H+  (cytosol)

8. 2-Octaprenyl-3-methyl-6-methoxy-1,4-benzoquinol hydroxylase (anaerobic), EC 1.14.13.-
   2-Octaprenyl-3-methyl-6-methoxy- 1,4-benzoquinol + 2 ATP + 3 H2O + NAD+ -> 2-Octaprenyl-3-methyl-5-hydroxy-6-methoxy-1,4-benzoquinol + 2 ADP + 3 H+ + NADH + 2 phosphate  (cytosol)

9. 3-Dimethylubiquinonol 3-methyltransferase, EC 2.1.1.64
   2-Octaprenyl-3-methyl-5-hydroxy-6-methoxy-1,4-benzoquinol + S-Adenosyl-L-methionine -> S-Adenosyl-L-homocysteine + H+ + Ubiquinol-8  (cytosol)

10. S-adenosylmethione:2-demthylmenaquinone methyltransferase (menaquinone 8)
   2-Demethylmenaquinone 8 + S-Adenosyl-L-methionine <-> S-Adenosyl-L-homocysteine + H+ + Menaquinone 8  (cytosol)
   Genes: 876283.3.3951.peg

11. isochorismate synthase, EC 5.4.99.6
   chorismate <-> Isochorismate  (cytosol)
   Genes: 876283.3.1548.peg or 876283.3.2984.peg

12. 2-succinyl-5-enolpyruvyl-6-hydroxy-3-cyclohexene-1-carboxylic-acid synthase, EC 2.2.1.9
   2-Oxoglutarate + H+ + Isochorismate -> 2-Succinyl-5-enolpyruvyl-6-hydroxy-3-cyclohexene-1-carboxylate + CO2  (cytosol)
   Genes: 876283.3.2983.peg

13. 2-succinyl-6-hydroxy-2,4-cyclohexadiene-1-carboxylate synthase, EC 4.2.99.20
   2-Succinyl-5-enolpyruvyl-6-hydroxy-3-cyclohexene-1-carboxylate -> 2-Succinyl-6-hydroxy-2,4-cyclohexadiene-1-carboxylate + Pyruvate  (cytosol)
   Genes: 876283.3.2982.peg

14. O-succinylbenzoate-CoA synthase, EC 4.2.1.-
   2-Succinyl-6-hydroxy-2,4-cyclohexadiene-1-carboxylate -> H2O + o-Succinylbenzoate  (cytosol)
   Genes: 876283.3.2979.peg

15. o-succinylbenzoate-CoA ligase, EC 6.2.1.26
   ATP + CoA + o-Succinylbenzoate -> AMP + Diphosphate + O-Succinylbenzoyl-CoA  (cytosol)
   Genes: 876283.3.2980.peg

16. 1,4-dihydroxy-2-naphthoyl-CoA synthase
   H+ + O-Succinylbenzoyl-CoA -> 1,4-Dihydroxy-2-naphthoyl-CoA + H2O  (cytosol)
   Genes: BAC51N_RS14150 or (BAC51N_RS03890 or WP_003328768.1)

17. naphthoate synthase, EC 4.1.3.36
   O-Succinylbenzoyl-CoA -> CoA + 1,4-Dihydroxy-2-naphthoate  (cytosol)
   Genes: 876283.3.2981.peg

18. 1,4-dihydroxy-2-naphthoate octaprenyltransferase
   1,4-Dihydroxy-2-naphthoate + all-trans-Octaprenyl diphosphate -> 2-Demethylmenaquinone 8 + CO2 + H+ + Diphosphate  (cytosol)
   Genes: 876283.3.3016.peg